One subsystem of AGORA2 Escherichia coli KTE16, a genome-scale metabolic model of Escherichia coli KTE16, version 2.01: 15 reactions and 23 genes.

1. 3,4-Dihydroxy-2-butanone-4-phosphate synthase, EC 4.1.99.12
   D-ribulose 5-phosphate(2-) => 3,4-dihydroxy-2-butanone 4-phosphate + Formate + H+  (cytosol)
   Genes: 1169335.3.4195_6.peg
   MetaNetX MNXR26412

2. riboflavin synthase, EC 2.5.1.9
   4-(1-D-Ribitylamino)-5-aminouracil + 3,4-dihydroxy-2-butanone 4-phosphate => 6,7-Dimethyl-8-(1-D-ribityl)lumazine + 2 H2O + phosphate  (cytosol)
   Genes: 1169335.3.1134_8.peg
   MetaNetX MNXR82301

3. riboflavin synthase, EC 2.5.1.9
   2 6,7-Dimethyl-8-(1-D-ribityl)lumazine => 4-(1-D-Ribitylamino)-5-aminouracil + Riboflavin  (cytosol)
   Genes: 1169335.3.2388_10.peg
   MetaNetX MNXR84099

4. CTP:riboflavin 5-phosphotransferase
   CTP + Riboflavin <=> CDP + FMN + H+  (cytosol)
   Genes: WP_001296434.1

5. FMN Adenylyltransferase, EC 2.7.7.2
   ATP + FMN + H+ => FAD + Diphosphate  (cytosol)
   Genes: 1169335.3.655_19_17.peg
   Rhea 17240; KEGG R00161; MetaNetX MNXR95501

6. FMN reductase, EC 1.5.1.29
   FMN + H+ + NADH => Reduced FMN + NAD+  (cytosol)
   Genes: WP_001028095.1 or WCY_RS15825 or WP_001179443.1
   MetaNetX MNXR69003

7. Riboflavin Kinase, EC 2.7.1.26
   ATP + Riboflavin => ADP + FMN + H+  (cytosol)
   Genes: 1169335.3.655_19_17.peg
   KEGG R00549; MetaNetX MNXR103429

8. diaminohydroxyphosphoribosylaminopryrimidine deaminase (25drapp), EC 3.5.4.26
   2,5-Diamino-6-(ribosylamino)-4-(3H)-pyrimidinone 5-phosphate + H2O + H+ => 5-Amino-6-(5-phosphoribosylamino)uracil + Ammonium  (cytosol)
   Genes: 1169335.3.1133_2_5.peg

9. 5-amino-6-(5-phosphoribosylamino)uracil reductase, EC 1.1.1.193
   5-Amino-6-(5-phosphoribosylamino)uracil + H+ + NADPH => 5-Amino-6-(5-phosphoribitylamino)uracil + NADP+  (cytosol)
   Genes: 1169335.3.1133_2_5.peg
   MetaNetX MNXR745

10. pyrimidine phosphatase, EC 3.1.3.-
   5-Amino-6-(5-phosphoribitylamino)uracil + H2O => 4-(1-D-Ribitylamino)-5-aminouracil + phosphate  (cytosol)
   Genes: WP_001350296.1
   MetaNetX MNXR4352

11. Ferroxidase, EC 1.16.3.1
   4 Fe2+ + 4 H+ + O2 => 4 Fe3+ + 2 H2O  (cytosol)
   Genes: WCY_RS16675
   MetaNetX MNXR2250

12. GTP cyclohydrolase II, EC 3.5.4.25
   GTP + 3 H2O => 2,5-Diamino-6-hydroxy-4-(5-phosphoribosylamino)-pyrimidine + Formate + 2 H+ + Diphosphate  (cytosol)
   Genes: 1169335.3.2082.peg
   MetaNetX MNXR2835

13. diaminohydroxyphosphoribosylaminopyrimidine deaminase, EC 3.5.4.26
   2,5-Diamino-6-hydroxy-4-(5-phosphoribosylamino)-pyrimidine + H2O + H+ => 5-Amino-6-(5-phosphoribosylamino)uracil + Ammonium  (cytosol)
   Genes: (WCY_RS18625 and WCY_RS18625) or (WCY_RS05750 or WP_000012245.1)
   MetaNetX MNXR82287

14. GTP diphosphokinase, EC 2.7.6.5
   ATP + GTP => AMP + Guanosine 3-diphosphate 5-triphosphate + H+  (cytosol)
   Genes: WCY_RS06290 or WCY_RS01095 or WP_000226815.1
   MetaNetX MNXR69192

15. 5-Nucleotidase (dTMP), EC 3.1.3.35, 3.1.3.5, 3.1.3.89
   H2O + NMN => phosphate + N-Ribosylnicotinamide  (cytosol)
   Genes: (WCY_RS23660 or WCY_RS23650 or WCY_RS18300 or WCY_RS23665) or WCY_RS23005
   MetaNetX MNXR15016

Genes: 1169335.3.1133_2_5.peg, 1169335.3.4195_6.peg, WCY_RS18625, WCY_RS05750, WP_000012245.1, WCY_RS16675, 1169335.3.655_19_17.peg, WP_001028095.1, WCY_RS15825, WP_001179443.1, 1169335.3.2082.peg, WCY_RS06290, WCY_RS01095, WP_000226815.1, WCY_RS23660, WCY_RS23650, WCY_RS18300, WCY_RS23665, WCY_RS23005, WP_001350296.1, WP_001296434.1, 1169335.3.1134_8.peg, 1169335.3.2388_10.peg

Subsystem: Vitamin B2 metabolism